Glyoxylate and dicarboxylate metabolism in Haemophilus haemolyticus M21127
Subsystem of AGORA2 Haemophilus haemolyticus M21127, a genome-scale metabolic model of Haemophilus haemolyticus M21127, version 2.01. It holds 5 reactions and 12 genes.
Reactions are grouped by the subsystem they have in other AGORA2 strains.

- 2-Hydroxy-3-oxoadipate + CO2 <=> 2-Oxoglutarate + glyoxylate + H+ in the cytoplasm. 2-Hydroxy-3-oxoadipate glyoxylate-lyase (carboxylating), encoded by WP_005634224.1 or GGA_RS05360.
- glyoxylate + H+ + NADH => glycolate + NAD+ in the cytoplasm. Glycolate dehydrogenase (NAD) (EC 1.1.1.26), encoded by GGA_RS07320 or WP_032827915.1.
- Formate + NAD+ => CO2 + NADH in the cytoplasm. Formate Dehydrogenase (EC 1.2.1.2), encoded by GGA_RS03345 or GGA_RS03340 or GGA_RS03335 or GGA_RS03350.
- ATP + D-glycerate => D-Glycerate 2-phosphate + ADP + H+ in the cytoplasm. Glycerate Kinase (EC 2.7.1.165, 2.7.1.31), encoded by WP_005633991.1 or GGA_RS05985.
- 2-phosphonatoglycolate(3-) + H2O => glycolate + phosphate in the cytoplasm. Phosphoglycolate Phosphatase (EC 3.1.3.18), encoded by GGA_RS01890 or WP_005635653.1.

Genes: WP_005634224.1, GGA_RS05360, GGA_RS03345, GGA_RS03340, GGA_RS03335, GGA_RS03350, WP_005633991.1, GGA_RS05985, GGA_RS07320, WP_032827915.1, GGA_RS01890, WP_005635653.1